Vitamin B2 metabolism in Staphylococcus aureus subsp aureus CIG1150
Subsystem of AGORA2 Staphylococcus aureus subsp aureus CIG1150, a genome-scale metabolic model of Staphylococcus aureus subsp aureus CIG1150, version 2.01. It holds 14 reactions and 13 genes.

- D-ribulose 5-phosphate(2-) → 3,4-dihydroxy-2-butanone 4-phosphate + Formate + H+ in the cytosol. 3,4-Dihydroxy-2-butanone-4-phosphate synthase (EC 4.1.99.12), encoded by 931444.3.2262_6.peg.
- 4-(1-D-Ribitylamino)-5-aminouracil + 3,4-dihydroxy-2-butanone 4-phosphate → 6,7-Dimethyl-8-(1-D-ribityl)lumazine + 2 H2O + phosphate in the cytosol. riboflavin synthase (EC 2.5.1.9), encoded by 931444.3.2261_8.peg.
- 2 6,7-Dimethyl-8-(1-D-ribityl)lumazine → 4-(1-D-Ribitylamino)-5-aminouracil + Riboflavin in the cytosol. riboflavin synthase (EC 2.5.1.9), encoded by 931444.3.2263_10.peg.
- ATP + Riboflavin → ADP + FMN + H+ in the cytosol. Riboflavin Kinase (EC 2.7.1.26), encoded by 931444.3.1779_19_17.peg.
- ATP + FMN + H+ → FAD + Diphosphate in the cytosol. FMN Adenylyltransferase (EC 2.7.7.2), encoded by 931444.3.1779_19_17.peg.
- FMN + H+ + NADH → Reduced FMN + NAD+ in the cytosol. FMN reductase (EC 1.5.1.29), encoded by DH49_RS08645.
- 2,5-Diamino-6-(ribosylamino)-4-(3H)-pyrimidinone 5-phosphate + H2O + H+ → 5-Amino-6-(5-phosphoribosylamino)uracil + Ammonium in the cytosol. diaminohydroxyphosphoribosylaminopryrimidine deaminase (25drapp) (EC 3.5.4.26), encoded by 931444.3.2264_2_5.peg.
- 5-Amino-6-(5-phosphoribosylamino)uracil + H+ + NADPH → 5-Amino-6-(5-phosphoribitylamino)uracil + NADP+ in the cytosol. 5-amino-6-(5-phosphoribosylamino)uracil reductase (EC 1.1.1.193), encoded by 931444.3.2264_2_5.peg.
- 5-Amino-6-(5-phosphoribitylamino)uracil + H2O → 4-(1-D-Ribitylamino)-5-aminouracil + phosphate in the cytosol. pyrimidine phosphatase (EC 3.1.3.-), encoded by 931444.3.1476.peg.
- 4 Fe2+ + 4 H+ + O2 → 4 Fe3+ + 2 H2O in the cytosol. Ferroxidase (EC 1.16.3.1), encoded by DH49_RS16145.
- GTP + 3 H2O → 2,5-Diamino-6-hydroxy-4-(5-phosphoribosylamino)-pyrimidine + Formate + 2 H+ + Diphosphate in the cytosol. GTP cyclohydrolase II (EC 3.5.4.25), encoded by 931444.3.2262_6.peg.
- 2,5-Diamino-6-hydroxy-4-(5-phosphoribosylamino)-pyrimidine + H2O + H+ → 5-Amino-6-(5-phosphoribosylamino)uracil + Ammonium in the cytosol. diaminohydroxyphosphoribosylaminopyrimidine deaminase (EC 3.5.4.26), encoded by DH49_RS15455 and DH49_RS15455.
- ATP + GTP → AMP + Guanosine 3-diphosphate 5-triphosphate + H+ in the cytosol. GTP diphosphokinase (EC 2.7.6.5), encoded by DH49_RS14835 or (DH49_RS06145 or DH49_RS11785).
- H2O + NMN → phosphate + N-Ribosylnicotinamide in the cytosol. 5-Nucleotidase (dTMP) (EC 3.1.3.35, 3.1.3.5, 3.1.3.89), encoded by DH49_RS07270.

Genes: 931444.3.2264_2_5.peg, 931444.3.2262_6.peg, DH49_RS15455, DH49_RS16145, 931444.3.1779_19_17.peg, DH49_RS08645, DH49_RS14835, DH49_RS06145, DH49_RS11785, DH49_RS07270, 931444.3.1476.peg, 931444.3.2261_8.peg, 931444.3.2263_10.peg